Glycine and Serine Metabolism in an organism or community that the file does not name
Subsystem of iSR432 (desmondlun/MOST), a genome-scale metabolic model of an organism or community that the file does not name. It holds 5 reactions.

1. Seryl-tRNAsynthetase, EC 6.1.1.11
   ATP C10H12N5O13P3 + ser-L + TRNA(Ser) -> AMP C10H12N5O7P + Diphosphate + L-Seryl-tRNA(Ser)  (cytosol)

2. homoserinedehydrogenase(NADP),irreversible, EC 1.1.1.3
   L-Aspartate 4-semialdehyde + H+ + NADPH -> hom-L + NADP+  (cytosol)

3. glycineC-acetyltransferase, EC 2.3.1.29
   Acetyl-CoA + Glycine <-> L-2-Amino-3-oxobutanoate + CoA  (cytosol)

4. Glycyl-tRNAsynthetase, EC 6.1.1.14
   ATP C10H12N5O13P3 + Glycine + TRNA(Gly) -> AMP C10H12N5O7P + Glycyl-tRNA(Gly) + Diphosphate  (cytosol)

5. homoserinedehydrogenase(NADH),irreversible, EC 1.1.1.3
   L-Aspartate 4-semialdehyde + H+ + NADH -> hom-L + NAD+  (cytosol)